Pathway: Biosynthesis of cofactors - Paenibacillus xylanexedens (part 1 of 2)
KEGG pathway pxl01240
Organism: Paenibacillus xylanexedens (Prokaryotes > Bacteria > Bacilli > Paenibacillus)
Projected from a reference pathway through KEGG orthologs, so not all of it need apply to this organism.
Class: Pathway map

## Cobalamin biosynthesis, cobyrinate a,c-diamide => cobalamin (module M00122, complete in this genome)
Step 1: Cob(II)yrinate a,c diamide => Adenosyl cobyrinate a,c diamide. 2 ATP + 2 Cob(II)yrinate a,c diamide + [Reduced NADPH---hemoprotein reductase] <=> 2 Triphosphate + 2 Adenosyl cobyrinate a,c diamide + [Oxidized NADPH---hemoprotein reductase] (R12184, EC 2.5.1.17). Catalysed by cob(I)alamin adenosyltransferase: BS614_12855.
Step 2: Adenosyl cobyrinate a,c diamide => Adenosyl cobyrinate hexaamide. Adenosyl cobyrinate a,c diamide + 4 L-Glutamine + 4 ATP + 4 H2O <=> Adenosyl cobyrinate hexaamide + 4 L-Glutamate + 4 Orthophosphate + 4 ADP (R05225, EC 6.3.5.10). Catalysed by adenosylcobyric acid synthase: BS614_11255.
Step 3: Adenosyl cobyrinate hexaamide => Adenosyl cobinamide. ATP + Adenosyl cobyrinate hexaamide + (R)-1-Aminopropan-2-ol <=> ADP + Orthophosphate + Adenosyl cobinamide (R07302, EC 6.3.1.10). Catalysed by adenosylcobinamide-phosphate synthase: BS614_11215.
Step 4: Adenosyl cobinamide => Adenosyl cobinamide phosphate. Adenosyl cobinamide + ATP <=> Adenosyl cobinamide phosphate + ADP (R05221, EC 2.7.1.156). Catalysed by adenosylcobinamide kinase / adenosylcobinamide-phosphate guanylyltransferase: BS614_11245, BS614_12845. Alternatively: Adenosyl cobinamide + GTP <=> Adenosyl cobinamide phosphate + GDP (R06558, EC 2.7.1.156). Catalysed by adenosylcobinamide kinase / adenosylcobinamide-phosphate guanylyltransferase: BS614_11245, BS614_12845.
Alternative to steps 3-4: Adenosyl cobyrinate hexaamide => Adenosyl cobinamide phosphate. Adenosyl cobyrinate hexaamide + D-1-Aminopropan-2-ol O-phosphate + ATP <=> Adenosyl cobinamide phosphate + ADP + Orthophosphate (R06529, EC 6.3.1.10). Catalysed by adenosylcobinamide-phosphate synthase: BS614_11215.
Step 5: Adenosyl cobinamide phosphate => Adenosine-GDP-cobinamide. Adenosyl cobinamide phosphate + GTP <=> Adenosine-GDP-cobinamide + Diphosphate (R05222, EC 2.7.7.62). Catalysed by adenosylcobinamide kinase / adenosylcobinamide-phosphate guanylyltransferase: BS614_11245, BS614_12845.
Step 6: New starting compound: Dimethylbenzimidazole => N1-(5-Phospho-alpha-D-ribosyl)-5,6-dimethylbenzimidazole. Nicotinate D-ribonucleotide + Dimethylbenzimidazole <=> Nicotinate + N1-(5-Phospho-alpha-D-ribosyl)-5,6-dimethylbenzimidazole + H+ (R04148, EC 2.4.2.21). Catalysed by nicotinate-nucleotide--dimethylbenzimidazole phosphoribosyltransferase: BS614_11240.
Step 7: N1-(5-Phospho-alpha-D-ribosyl)-5,6-dimethylbenzimidazole => alpha-Ribazole. N1-(5-Phospho-alpha-D-ribosyl)-5,6-dimethylbenzimidazole + H2O <=> alpha-Ribazole + Orthophosphate (R04594, EC 3.1.3.73). Catalysed by alpha-ribazole phosphatase: BS614_11220.
Step 8: Adenosine-GDP-cobinamide + alpha-Ribazole => Cobamide coenzyme. Cobamide coenzyme + GMP <=> Adenosine-GDP-cobinamide + alpha-Ribazole (R05223, EC 2.7.8.26). Catalysed by adenosylcobinamide-GDP ribazoletransferase: BS614_11250.

## Heme biosynthesis, bacteria, glutamyl-tRNA => coproporphyrin III => heme (module M00926, complete in this genome)
Step 1: L-Glutamyl-tRNA(Glu) => (S)-4-Amino-5-oxopentanoate. L-Glutamyl-tRNA(Glu) + NADPH + H+ <=> (S)-4-Amino-5-oxopentanoate + tRNA(Glu) + NADP+ (R04109, EC 1.2.1.70). Catalysed by glutamyl-tRNA reductase: BS614_27415.
Step 2: (S)-4-Amino-5-oxopentanoate => 5-Aminolevulinate. 5-Aminolevulinate <=> (S)-4-Amino-5-oxopentanoate (R02272, EC 5.4.3.8). Catalysed by glutamate-1-semialdehyde 2,1-aminomutase: BS614_07120, BS614_17830, BS614_25240, BS614_27385.
Step 3: 5-Aminolevulinate => Porphobilinogen. 2 5-Aminolevulinate <=> Porphobilinogen + 2 H2O (R00036, EC 4.2.1.24). Catalysed by porphobilinogen synthase: BS614_27390.
Step 4: Porphobilinogen => Hydroxymethylbilane. 4 Porphobilinogen + H2O <=> Hydroxymethylbilane + 4 Ammonia (R00084, EC 2.5.1.61). Catalysed by hydroxymethylbilane synthase: BS614_27400.
Step 5: Hydroxymethylbilane => Uroporphyrinogen III. Hydroxymethylbilane <=> Uroporphyrinogen III + H2O (R03165, EC 4.2.1.75). Catalysed by uroporphyrinogen-III synthase: BS614_00730; uroporphyrinogen III methyltransferase / synthase: BS614_27395.
Step 6: Uroporphyrinogen III => Coproporphyrinogen III. Uroporphyrinogen III <=> Coproporphyrinogen III + 4 CO2 (R03197, EC 4.1.1.37). Catalysed by uroporphyrinogen decarboxylase: BS614_13955.
Step 7: Coproporphyrinogen III => Coproporphyrin III. Coproporphyrinogen III + 3 Oxygen <=> Coproporphyrin III + 3 Hydrogen peroxide (R04178, EC 1.3.3.15). Catalysed by protoporphyrinogen/coproporphyrinogen III oxidase: BS614_13965.
Step 8: Coproporphyrin III => Fe-coproporphyrin III. Fe-coproporphyrin III + 2 H+ <=> Coproporphyrin III + Fe2+ (R11329, EC 4.99.1.9). Catalysed by protoporphyrin/coproporphyrin ferrochelatase: BS614_13960.
Step 9: Fe-coproporphyrin III => Heme. Fe-coproporphyrin III + 2 Hydrogen peroxide <=> Heme + 2 CO2 + 4 H2O (R11522, EC 1.3.98.5). Catalysed by hydrogen peroxide-dependent heme synthase: BS614_28260.

## Riboflavin biosynthesis, plants and bacteria, GTP => riboflavin/FMN/FAD (module M00125, complete in this genome)
Step 1: GTP => 2,5-Diamino-6-(5-phospho-D-ribosylamino)pyrimidin-4(3H)-one. GTP + 4 H2O <=> Formate + 2,5-Diamino-6-(5-phospho-D-ribosylamino)pyrimidin-4(3H)-one + 2 Orthophosphate (R00425, EC 3.5.4.25). Catalysed by GTP cyclohydrolase II: BS614_01195; 3,4-dihydroxy 2-butanone 4-phosphate synthase / GTP cyclohydrolase II: BS614_22815.
Step 2: 2,5-Diamino-6-(5-phospho-D-ribosylamino)pyrimidin-4(3H)-one => 5-Amino-6-(5'-phosphoribosylamino)uracil. 2,5-Diamino-6-(5-phospho-D-ribosylamino)pyrimidin-4(3H)-one + H2O <=> 5-Amino-6-(5'-phosphoribosylamino)uracil + Ammonia (R03459, EC 3.5.4.26). Catalysed by diaminohydroxyphosphoribosylaminopyrimidine deaminase / 5-amino-6-(5-phosphoribosylamino)uracil reductase: BS614_22825.
Step 3: 5-Amino-6-(5'-phosphoribosylamino)uracil => 5-Amino-6-(5'-phospho-D-ribitylamino)uracil. 5-Amino-6-(5'-phospho-D-ribitylamino)uracil + NADP+ <=> 5-Amino-6-(5'-phosphoribosylamino)uracil + NADPH + H+ (R03458, EC 1.1.1.193). Catalysed by diaminohydroxyphosphoribosylaminopyrimidine deaminase / 5-amino-6-(5-phosphoribosylamino)uracil reductase: BS614_22825.
Step 4: 5-Amino-6-(5'-phospho-D-ribitylamino)uracil => 5-Amino-6-(1-D-ribitylamino)uracil. Reaction R07280. No gene is listed for this step.
Step 5: New starting compound: D-Ribulose 5-phosphate => L-3,4-Dihydroxybutan-2-one 4-phosphate. D-Ribulose 5-phosphate <=> L-3,4-Dihydroxybutan-2-one 4-phosphate + Formate (R07281, EC 4.1.99.12). Catalysed by 3,4-dihydroxy 2-butanone 4-phosphate synthase / GTP cyclohydrolase II: BS614_22815.
Step 6: 5-Amino-6-(1-D-ribitylamino)uracil + L-3,4-Dihydroxybutan-2-one 4-phosphate => 6,7-Dimethyl-8-(D-ribityl)lumazine. 5-Amino-6-(1-D-ribitylamino)uracil + L-3,4-Dihydroxybutan-2-one 4-phosphate <=> 6,7-Dimethyl-8-(D-ribityl)lumazine + 2 H2O + Orthophosphate (R04457, EC 2.5.1.78). Catalysed by 6,7-dimethyl-8-ribityllumazine synthase: BS614_22810.
Step 7: 6,7-Dimethyl-8-(D-ribityl)lumazine => Riboflavin. 2 6,7-Dimethyl-8-(D-ribityl)lumazine <=> Riboflavin + 5-Amino-6-(1-D-ribitylamino)uracil (R00066, EC 2.5.1.9). Catalysed by riboflavin synthase: BS614_22820.
Step 8: Riboflavin => FMN. ATP + Riboflavin <=> ADP + FMN (R00549, EC 2.7.1.26). Catalysed by riboflavin kinase / FMN adenylyltransferase: BS614_15255.
Step 9: FMN => FAD. ATP + FMN <=> Diphosphate + FAD (R00161, EC 2.7.7.2). Catalysed by riboflavin kinase / FMN adenylyltransferase: BS614_15255.

## Tetrahydrofolate biosynthesis, GTP => THF (module M00126, complete in this genome)
Step 1: GTP => Formamidopyrimidine nucleoside triphosphate. GTP + H2O <=> Formamidopyrimidine nucleoside triphosphate (R00428, EC 3.5.4.16). Catalysed by GTP cyclohydrolase IA: BS614_06935.
Step 2: Formamidopyrimidine nucleoside triphosphate => 2,5-Diaminopyrimidine nucleoside triphosphate. Formamidopyrimidine nucleoside triphosphate + H2O <=> 2,5-Diaminopyrimidine nucleoside triphosphate + Formate (R05046, EC 3.5.4.16). Catalysed by GTP cyclohydrolase IA: BS614_06935.
Step 3: 2,5-Diaminopyrimidine nucleoside triphosphate <=> 2,5-Diamino-6-(5'-triphosphoryl-3',4'-trihydroxy-2'-oxopentyl)-amino-4-oxopyrimidine (R05048, EC 3.5.4.16). Catalysed by GTP cyclohydrolase IA: BS614_06935.
Step 4: 2,5-Diamino-6-(5'-triphosphoryl-3',4'-trihydroxy-2'-oxopentyl)-amino-4-oxopyrimidine => 7,8-Dihydroneopterin 3'-triphosphate. 7,8-Dihydroneopterin 3'-triphosphate + H2O <=> 2,5-Diamino-6-(5'-triphosphoryl-3',4'-trihydroxy-2'-oxopentyl)-amino-4-oxopyrimidine (R04639, EC 3.5.4.16). Catalysed by GTP cyclohydrolase IA: BS614_06935.
Step 5: 7,8-Dihydroneopterin 3'-triphosphate => Dihydroneopterin phosphate. 7,8-Dihydroneopterin 3'-triphosphate + H2O <=> Dihydroneopterin phosphate + Diphosphate (R04638, EC 3.6.1.67). Catalysed by dihydroneopterin triphosphate diphosphatase: BS614_11820.
Step 6: Dihydroneopterin phosphate => 7,8-Dihydroneopterin. Reaction R04621. No gene is listed for this step.
Alternative to steps 5-6: 7,8-Dihydroneopterin 3'-triphosphate => 7,8-Dihydroneopterin. 7,8-Dihydroneopterin 3'-triphosphate + 3 H2O <=> 7,8-Dihydroneopterin + 3 Orthophosphate (R04620, EC 3.1.3.1). Catalysed by alkaline phosphatase: BS614_19490, BS614_25700.
Step 7: 7,8-Dihydroneopterin => 6-(Hydroxymethyl)-7,8-dihydropterin. 7,8-Dihydroneopterin <=> Glycolaldehyde + 6-(Hydroxymethyl)-7,8-dihydropterin (R03504, EC 4.1.2.25). Catalysed by 7,8-dihydroneopterin aldolase/epimerase/oxygenase: BS614_03385.
Step 8: 6-(Hydroxymethyl)-7,8-dihydropterin => 6-Hydroxymethyl-7,8-dihydropterin diphosphate. ATP + 6-(Hydroxymethyl)-7,8-dihydropterin <=> AMP + 6-Hydroxymethyl-7,8-dihydropterin diphosphate (R03503, EC 2.7.6.3). Catalysed by 2-amino-4-hydroxy-6-hydroxymethyldihydropteridine diphosphokinase: BS614_03390.
Step 9: From the product of step 7: 6-(Hydroxymethyl)-7,8-dihydropterin => Dihydropteroate. 6-(Hydroxymethyl)-7,8-dihydropterin + 4-Aminobenzoate <=> Dihydropteroate + H2O (R03066, EC 2.5.1.15). Catalysed by dihydropteroate synthase: BS614_03380.
Step 10: From the product of step 8: 6-Hydroxymethyl-7,8-dihydropterin diphosphate => Dihydropteroate. 6-Hydroxymethyl-7,8-dihydropterin diphosphate + 4-Aminobenzoate <=> Diphosphate + Dihydropteroate (R03067, EC 2.5.1.15). Catalysed by dihydropteroate synthase: BS614_03380.
Step 11: Dihydropteroate => Dihydrofolate. ATP + Dihydropteroate + L-Glutamate <=> ADP + Orthophosphate + Dihydrofolate (R02237, EC 6.3.2.12, 6.3.2.17). Catalysed by dihydrofolate synthase / folylpolyglutamate synthase: BS614_27360.
Step 12: Dihydrofolate <=> Tetrahydrofolate. Tetrahydrofolate + NAD+ <=> Dihydrofolate + NADH + H+ (R00936, EC 1.5.1.3). Catalysed by dihydrofolate reductase: BS614_21165. Alternatively: Tetrahydrofolate + NADP+ <=> Dihydrofolate + NADPH + H+ (R00939, EC 1.5.1.3). Catalysed by dihydrofolate reductase: BS614_21165.

## Pyrimidine ribonucleotide biosynthesis, UMP => UDP/UTP,CDP/CTP (module M00052, complete in this genome)
Step 1: UMP <=> UDP. ATP + UMP <=> ADP + UDP (R00158, EC 2.7.4.22). Catalysed by uridylate kinase: BS614_15175, BS614_25870.
Step 2: UDP <=> UTP. ATP + UDP <=> ADP + UTP (R00156, EC 2.7.4.6). Catalysed by nucleoside-diphosphate kinase: BS614_22550.
Step 3: UTP => CTP. ATP + UTP + Ammonia <=> ADP + Orthophosphate + CTP (R00571, EC 6.3.4.2). Catalysed by CTP synthase: BS614_03625. Alternatively: ATP + UTP + L-Glutamine + H2O <=> ADP + Orthophosphate + CTP + L-Glutamate (R00573, EC 6.3.4.2). Catalysed by CTP synthase: BS614_03625.
Step 4: CTP <=> CDP. ATP + CDP <=> ADP + CTP (R00570, EC 2.7.4.6). Catalysed by nucleoside-diphosphate kinase: BS614_22550.

## NAD biosynthesis, aspartate => quinolinate => NAD (module M00115, complete in this genome)
Step 1: L-Aspartate => Iminoaspartate. L-Aspartate + Oxygen <=> Iminoaspartate + Hydrogen peroxide (R00481, EC 1.4.3.16). Catalysed by L-aspartate oxidase: BS614_03335.
Step 2: Iminoaspartate => Quinolinate. Quinolinate + 2 H2O + Orthophosphate <=> Iminoaspartate + Glycerone phosphate (R04292, EC 2.5.1.72). Catalysed by quinolinate synthase: BS614_03330.
Step 3: Quinolinate => Nicotinate D-ribonucleotide. Nicotinate D-ribonucleotide + Diphosphate + CO2 <=> Quinolinate + 5-Phospho-alpha-D-ribose 1-diphosphate (R03348, EC 2.4.2.19). Catalysed by nicotinate-nucleotide pyrophosphorylase (carboxylating): BS614_03340.
Step 4: Nicotinate D-ribonucleotide => Deamino-NAD+. ATP + Nicotinate D-ribonucleotide <=> Diphosphate + Deamino-NAD+ (R03005, EC 2.7.7.18). Catalysed by nicotinate-nucleotide adenylyltransferase: BS614_25040.
Step 5: Deamino-NAD+ => NAD+. ATP + Deamino-NAD+ + Ammonia <=> AMP + Diphosphate + NAD+ (R00189, EC 6.3.1.5). Catalysed by NAD+ synthase: BS614_06885.

## Pantothenate biosynthesis, valine/L-aspartate => pantothenate (module M00119, complete in this genome)
Step 1: L-Valine <=> 3-Methyl-2-oxobutanoic acid. L-Valine + 2-Oxoglutarate <=> 3-Methyl-2-oxobutanoic acid + L-Glutamate (R01214, EC 2.6.1.42). Catalysed by branched-chain amino acid aminotransferase: BS614_27240.
Step 2: 3-Methyl-2-oxobutanoic acid => 2-Dehydropantoate. 5,10-Methylenetetrahydrofolate + 3-Methyl-2-oxobutanoic acid + H2O <=> Tetrahydrofolate + 2-Dehydropantoate (R01226, EC 2.1.2.11). Catalysed by 3-methyl-2-oxobutanoate hydroxymethyltransferase: BS614_22375.
Step 3: 2-Dehydropantoate => (R)-Pantoate. (R)-Pantoate + NADP+ <=> 2-Dehydropantoate + NADPH + H+ (R02472, EC 1.1.1.169). Catalysed by 2-dehydropantoate 2-reductase: BS614_07705, BS614_18990, BS614_24550.
Step 4: New starting compound: L-Aspartate => beta-Alanine. L-Aspartate <=> beta-Alanine + CO2 (R00489, EC 4.1.1.11). Catalysed by aspartate 1-decarboxylase: BS614_22365, BS614_26205.
Step 5: (R)-Pantoate + beta-Alanine => Pantothenate. ATP + (R)-Pantoate + beta-Alanine <=> AMP + Diphosphate + Pantothenate (R02473, EC 6.3.2.1). Catalysed by pantoate--beta-alanine ligase: BS614_22370.

## Coenzyme A biosynthesis, pantothenate => CoA (module M00120, complete in this genome)
Step 1: Pantothenate => D-4'-Phosphopantothenate. ATP + Pantothenate <=> ADP + D-4'-Phosphopantothenate (R03018, EC 2.7.1.33). Catalysed by type I pantothenate kinase: BS614_12545; type III pantothenate kinase: BS614_03345.
Step 2: D-4'-Phosphopantothenate => (R)-4'-Phosphopantothenoyl-L-cysteine. CTP + D-4'-Phosphopantothenate + L-Cysteine <=> CMP + Diphosphate + (R)-4'-Phosphopantothenoyl-L-cysteine (R04231, EC 6.3.2.5). Catalysed by phosphopantothenoylcysteine decarboxylase / phosphopantothenate---cysteine ligase: BS614_23690.
Step 3: (R)-4'-Phosphopantothenoyl-L-cysteine => Pantetheine 4'-phosphate. (R)-4'-Phosphopantothenoyl-L-cysteine <=> Pantetheine 4'-phosphate + CO2 (R03269, EC 4.1.1.36). Catalysed by phosphopantothenoylcysteine decarboxylase / phosphopantothenate---cysteine ligase: BS614_23690.
Step 4: Pantetheine 4'-phosphate => Dephospho-CoA. ATP + Pantetheine 4'-phosphate <=> Diphosphate + Dephospho-CoA (R03035, EC 2.7.7.3). Catalysed by pantetheine-phosphate adenylyltransferase: BS614_14755.
Step 5: Dephospho-CoA => CoA. ATP + Dephospho-CoA <=> ADP + CoA (R00130, EC 2.7.1.24). Catalysed by dephospho-CoA kinase: BS614_13595.

## Molybdenum cofactor biosynthesis, GTP => molybdenum cofactor (module M00880, complete in this genome)
Step 1: GTP => (8S)-3',8-Cyclo-7,8-dihydroguanosine 5'-triphosphate. GTP + S-Adenosyl-L-methionine + Reduced acceptor <=> (8S)-3',8-Cyclo-7,8-dihydroguanosine 5'-triphosphate + 5'-Deoxyadenosine + L-Methionine + Acceptor (R09394, EC 4.1.99.22). Catalysed by GTP 3',8-cyclase: BS614_00465.
Step 2: (8S)-3',8-Cyclo-7,8-dihydroguanosine 5'-triphosphate => Precursor Z. (8S)-3',8-Cyclo-7,8-dihydroguanosine 5'-triphosphate + H2O <=> Precursor Z + Diphosphate (R11372, EC 4.6.1.17). Catalysed by cyclic pyranopterin monophosphate synthase: BS614_10510.
Step 3: Precursor Z => Molybdopterin. Precursor Z + 2 Thiocarboxy-[sulfur-carrier protein] <=> Molybdopterin + 2 Sulfur-carrier protein (R09395, EC 2.8.1.12). Catalysed by MoaE-MoaD fusion protein: BS614_13300.
Step 4: Molybdopterin => Adenylated molybdopterin. ATP + Molybdopterin <=> Diphosphate + Adenylated molybdopterin (R09726, EC 2.7.7.75). Catalysed by molybdopterin adenylyltransferase: BS614_15455; molybdopterin adenylyltransferase: BS614_10515.
Step 5: Adenylated molybdopterin => Molybdoenzyme molybdenum cofactor. Adenylated molybdopterin + Molybdate <=> Molybdoenzyme molybdenum cofactor + AMP + H2O (R09735, EC 2.10.1.1). Catalysed by molybdopterin molybdotransferase: BS614_21035.

## Adenine ribonucleotide biosynthesis, IMP => ADP,ATP (module M00049, complete in this genome)
Step 1: IMP => N6-(1,2-Dicarboxyethyl)-AMP. GTP + IMP + L-Aspartate <=> GDP + Orthophosphate + N6-(1,2-Dicarboxyethyl)-AMP (R01135, EC 6.3.4.4). Catalysed by adenylosuccinate synthase: BS614_02815.
Step 2: N6-(1,2-Dicarboxyethyl)-AMP => AMP. N6-(1,2-Dicarboxyethyl)-AMP <=> Fumarate + AMP (R01083, EC 4.3.2.2). Catalysed by adenylosuccinate lyase: BS614_07275.
Step 3: AMP => ADP. ATP + AMP <=> 2 ADP (R00127, EC 2.7.4.3). Catalysed by adenylate kinase: BS614_30175.
Step 4: ADP => ATP. ATP + NDP <=> ADP + Nucleoside triphosphate (R00331, EC 2.7.4.6). Catalysed by nucleoside-diphosphate kinase: BS614_22550.

## Lipoic acid biosynthesis, plants and bacteria, octanoyl-ACP => dihydrolipoyl-E2/H (module M00881, complete in this genome)
Step 1: Octanoyl-[acp] => [Lipoyl-carrier protein E2]-N6-octanoyl-L-lysine. Octanoyl-[acp] + Lipoyl-carrier protein E2 <=> [Lipoyl-carrier protein E2]-N6-octanoyl-L-lysine + Acyl-carrier protein (R12427, EC 2.3.1.181). Catalysed by lipoyl(octanoyl) transferase: BS614_22930.
Step 2: [Lipoyl-carrier protein E2]-N6-octanoyl-L-lysine => Enzyme N6-(dihydrolipoyl)lysine. [Lipoyl-carrier protein E2]-N6-octanoyl-L-lysine + [Fe-S] cluster scaffold protein carrying a [4Fe-4S]2+ cluster + 2 S-Adenosyl-L-methionine + 2 Reduced [2Fe-2S] ferredoxin + 8 H+ <=> Enzyme N6-(dihydrolipoyl)lysine + [Fe-S] cluster scaffold protein + 2 Hydrogen sulfide + 4 Fe2+ + 2 L-Methionine + 2 5'-Deoxyadenosine + 2 Oxidized [2Fe-2S] ferredoxin (R12423, EC 2.8.1.8). Catalysed by lipoyl synthase: BS614_28610.
Step 3: From the substrate of step 1: Octanoyl-[acp] => [Glycine cleavage system H]-N6-octanoyl-L-lysine. Octanoyl-[acp] + Glycine cleavage system H <=> [Glycine cleavage system H]-N6-octanoyl-L-lysine + Acyl-carrier protein (R12428, EC 2.3.1.181). Catalysed by lipoyl(octanoyl) transferase: BS614_22930.
Step 4: [Glycine cleavage system H]-N6-octanoyl-L-lysine => Dihydrolipoylprotein. [Glycine cleavage system H]-N6-octanoyl-L-lysine + [Fe-S] cluster scaffold protein carrying a [4Fe-4S]2+ cluster + 2 S-Adenosyl-L-methionine + 2 Reduced [2Fe-2S] ferredoxin + 8 H+ <=> Dihydrolipoylprotein + [Fe-S] cluster scaffold protein + 2 Hydrogen sulfide + 4 Fe2+ + 2 L-Methionine + 2 5'-Deoxyadenosine + 2 Oxidized [2Fe-2S] ferredoxin (R12424, EC 2.8.1.8). Catalysed by lipoyl synthase: BS614_28610.

## Heme biosynthesis, plants and bacteria, glutamate => heme (module M00121, partly present)
Step 1: L-Glutamate => L-Glutamyl-tRNA(Glu). tRNA(Glu) + L-Glutamate + ATP <=> L-Glutamyl-tRNA(Glu) + Diphosphate + AMP (R05578, EC 6.1.1.24). Catalysed by nondiscriminating glutamyl-tRNA synthetase: BS614_30390.
Step 2: L-Glutamyl-tRNA(Glu) => (S)-4-Amino-5-oxopentanoate. Reaction R04109 (BS614_27415), as in step 1 of module M00926.
Step 3: (S)-4-Amino-5-oxopentanoate => 5-Aminolevulinate. Reaction R02272 (BS614_07120, BS614_17830, BS614_25240, BS614_27385), as in step 2 of module M00926.
Step 4: 5-Aminolevulinate => Porphobilinogen. Reaction R00036 (BS614_27390), as in step 3 of module M00926.
Step 5: Porphobilinogen => Hydroxymethylbilane. Reaction R00084 (BS614_27400), as in step 4 of module M00926.
Step 6: Hydroxymethylbilane => Uroporphyrinogen III. Reaction R03165 (BS614_00730, BS614_27395), as in step 5 of module M00926.
Step 7: Uroporphyrinogen III => Coproporphyrinogen III. Reaction R03197 (BS614_13955), as in step 6 of module M00926.
Step 8: Coproporphyrinogen III => Protoporphyrinogen IX. Coproporphyrinogen III + 2 S-Adenosyl-L-methionine <=> Protoporphyrinogen IX + 2 CO2 + 2 L-Methionine + 2 5'-Deoxyadenosine (R06895, EC 1.3.98.3). Catalysed by oxygen-independent coproporphyrinogen III oxidase: BS614_27540.
Step 9: Protoporphyrinogen IX => Protoporphyrin. Protoporphyrinogen IX + 3 Oxygen <=> Protoporphyrin + 3 Hydrogen peroxide (R03222, EC 1.3.3.4). Catalysed by protoporphyrinogen/coproporphyrinogen III oxidase: BS614_13965.
Step 10: Protoporphyrin => Heme. Protoporphyrin + Fe2+ <=> Heme + 2 H+ (R00310, EC 4.98.1.1). Catalysed by protoporphyrin/coproporphyrin ferrochelatase: BS614_13960.

## Siroheme biosynthesis, glutamyl-tRNA => siroheme (module M00846, partly present)
Step 1: L-Glutamyl-tRNA(Glu) => (S)-4-Amino-5-oxopentanoate. Reaction R04109 (BS614_27415), as in step 1 of module M00926.
Step 2: (S)-4-Amino-5-oxopentanoate => 5-Aminolevulinate. Reaction R02272 (BS614_07120, BS614_17830, BS614_25240, BS614_27385), as in step 2 of module M00926.
Step 3: 5-Aminolevulinate => Porphobilinogen. Reaction R00036 (BS614_27390), as in step 3 of module M00926.
